One subsystem of AGORA2 Streptococcus agalactiae FSL S3 102, a genome-scale metabolic model of Streptococcus agalactiae FSL S3 102, version 2.01: 6 reactions and 6 genes.

1. 5-Hydroxy-L-Tryptophan Decarboxy-Lyase, EC 4.1.1.28
   5-hydroxy-L-tryptophan + H+ => CO2 + Serotonin  (cytosol)
   Genes: WP_000019275.1 or SAG0040_RS16260
   MetaNetX MNXR95078

2. 5-Hydroxykynurenamine Decarboxy-Lyase, EC 4.1.1.28
   5-hydroxykynurenine + H+ => 5-Hydroxykynurenamine + CO2  (cytosol)
   Genes: SAG0040_RS16260 or WP_000019275.1
   MetaNetX MNXR279

3. Acetyl Coenzyme A C-Acetyltransferase, EC 2.3.1.9
   2 Acetyl-CoA <=> Acetoacetyl-CoA + CoA  (cytosol)
   Genes: SAG0040_RS18550 or (SAG0040_RS18550 or WP_000796102.1)
   Rhea 21039; KEGG R00238; MetaNetX MNXR95194

4. 5-(2-Formylethyl)-4,6-dihydroxypicolinate: NADP+ Oxidoreductase
   5-(beta-Formylethyl)-4,6-dihydroxypicolinate + H2O + NADP+ <=> 5-(beta-Carboxyethyl)-4,6-dihydroxypicolinate + 2 H+ + NADPH  (cytosol)
   Genes: WP_000542446.1 or SAG0040_RS19800

5. 5-(2-Formylethyl)-4,6-dihydroxypicolinate: NAD+ Oxidoreductase
   5-(beta-Formylethyl)-4,6-dihydroxypicolinate + H2O + NAD+ <=> 5-(beta-Carboxyethyl)-4,6-dihydroxypicolinate + 2 H+ + NADH  (cytosol)
   Genes: SAG0040_RS19800 or WP_000542446.1

6. L-Tryptophan Decarboxy-Lyase, EC 4.1.1.28
   H+ + L-tryptophan => CO2 + Tryptamine  (cytosol)
   Genes: SAG0040_RS16260 or WP_000019275.1
   Rhea 30342; KEGG R00685; MetaNetX MNXR101250

Subsystem: Tryptophan metabolism